One subsystem of KBase model GCF_000177235.2, a genome-scale metabolic model of Evansella cellulosilytica DSM 2522: 12 reactions and 14 genes.
The model file names no subsystems; reactions are grouped by the subsystem or pathway that their identifiers have in BiGG, VMH, KEGG or MetaCyc, so a group may be only a fragment of its pathway.

reaction | equation | compartment | EC | gene rule | PMID
5-Amino-2-oxopentanoate:2-oxoglutarate aminotransferase | 2-Oxoglutarate + L-histidinol-phosphate <-> L-Glutamate + imidazole acetol-phosphate | cytosol | 2.6.1.9 | BCELL_RS09430 | -
N-Formyl-L-glutamate amidohydrolase | H2O + N-Formyl-L-glutamate <-> L-Glutamate + Formate | cytosol | 3.5.1.68 | BCELL_RS11350 | -
1-(5-phospho-D-ribosyl)-ATP:diphosphate phospho-alpha-D-ribosyl-transferase | ATP + PRPP -> PPi + H+ + Phosphoribosyl-ATP | cytosol | 2.4.2.17 | BCELL_RS17540 or BCELL_RS17545 | -
Phosphoribosyl-ATP pyrophosphohydrolase | H2O + Phosphoribosyl-ATP -> PPi + 2 H+ + Phosphoribosyl-AMP | cytosol | 3.6.1.31 | BCELL_RS17510 | -
1-(5-phospho-D-ribosyl)-AMP 1,6-hydrolase | H2O + Phosphoribosyl-AMP <-> phosphoribosylformiminoaicar-phosphate | cytosol | 3.5.4.19 | BCELL_RS17510 | -
N-(5'-Phospho-D-ribosylformimino)-5-amino-1- (5''-phospho-D-ribosyl)-4-imidazolecarboxamide ketol-isomerase | H+ + phosphoribosylformiminoaicar-phosphate <-> phosphoribulosylformimino-AICAR-phosphate | cytosol | 5.3.1.16 | BCELL_RS17520 | -
Imidazole-glycerol-3-phosphate synthase | L-Glutamine + phosphoribulosylformimino-AICAR-phosphate -> L-Glutamate + 2 H+ + D-erythro-imidazol-glycerol-phosphate + AICAR | cytosol | 2.4.2.-, 4.1.3.-, 4.3.2.10 | BCELL_RS17525 and BCELL_RS17515 | -
D-erythro-1-(Imidazol-4-yl)glycerol 3-phosphate hydro-lyase | D-erythro-imidazol-glycerol-phosphate -> H2O + imidazole acetol-phosphate | cytosol | 4.2.1.19 | BCELL_RS17530 | -
L-Histidinol-phosphate phosphohydrolase | H2O + L-histidinol-phosphate -> Phosphate + L-Histidinol | cytosol | 3.1.3.15 | BCELL_RS16080 | -
L-Histidinol:NAD+ oxidoreductase | NAD + L-Histidinol <-> NADH + H+ + L-Histidinal | cytosol | 1.1.1.23 | BCELL_RS17535 | -
L-Histidinal:NAD+ oxidoreductase | H2O + NAD + L-Histidinal -> NADH + 2 H+ + L-Histidine | cytosol | 1.1.1.23 | BCELL_RS17535 | -
Imidazole acetaldehyde:NAD+ oxidoreductase | H2O + NAD + Imidazole acetaldehyde -> NADH + 2 H+ + 4-Imidazoleacetate | cytosol | 1.2.1.3 | BCELL_RS06810 and BCELL_RS16565 and BCELL_RS04040 | -

Genes: BCELL_RS09430, BCELL_RS17540, BCELL_RS17545, BCELL_RS16080, BCELL_RS17535, BCELL_RS11350, BCELL_RS17510, BCELL_RS17520, BCELL_RS17525, BCELL_RS17515, BCELL_RS06810, BCELL_RS16565, BCELL_RS04040, BCELL_RS17530

Subsystem: Histidine metabolism